Cardiolipin Biosynthesis CL(22:5(7Z,10Z,13Z,16Z,19Z)/18:2(9Z,12Z)/18:4(6Z,9Z,12Z,15Z)/18:1(9Z)) (SMP0325517)

Organism: Mus musculus
Category: Metabolite Pathway / Metabolic

Description
Cardiolipin (CL) is an important component of the inner mitochondrial membrane where it constitutes about 20% of the total lipid composition. It is essential for the optimal function of numerous enzymes that are involved in mitochondrial energy metabolism (Wikipedia). Cardiolipin biosynthesis occurs mainly in the mitochondria, but there also exists an alternative synthesis route for CDP-diacylglycerol that takes place in the endoplasmic reticulum. This second route may supplement this pathway. All membrane-localized enzymes are coloured dark green in the image. First, dihydroxyacetone phosphate (or glycerone phosphate) from glycolysis is used by the cytosolic enzyme glycerol-3-phosphate dehydrogenase [NAD(+)] to synthesize sn-glycerol 3-phosphate. Second, the mitochondrial outer membrane enzyme glycerol-3-phosphate acyltransferase esterifies an acyl-group to the sn-1 position of sn-glycerol 3-phosphate to form 1-acyl-sn-glycerol 3-phosphate (lysophosphatidic acid or LPA). Third, the enzyme 1-acyl-sn-glycerol-3-phosphate acyltransferase converts LPA into phosphatidic acid (PA or 1,2-diacyl-sn-glycerol 3-phosphate) by esterifying an acyl-group to the sn-2 position of the glycerol backbone. PA is then transferred to the inner mitochondrial membrane to continue cardiolipin synthesis. Fourth, magnesium-dependent phosphatidate cytidylyltransferase catalyzes the conversion of PA into CDP-diacylglycerol. Fifth, CDP-diacylglycerol--glycerol-3-phosphate 3-phosphatidyltransferase synthesizes phosphatidylglycerophosphate (PGP). Sixth, phosphatidylglycerophosphatase and protein-tyrosine phosphatase dephosphorylates PGP to form phosphatidylglycerol (PG). Last, cardiolipin synthase catalyzes the synthesis of cardiolipin by transferring a phosphatidyl group from a second CDP-diacylglycerol to PG. It requires a divalent metal cation cofactor.

References
PMID 3027100, PMID 3755721, PMID 3015943, PMID 1721057, PMID 16682971, PMID 16141072